Reactions with no subsystem in Christensenellaceae nov ERR1022455
Subsystem of AGORA2 Christensenellaceae nov ERR1022455, a genome-scale metabolic model of Christensenellaceae nov ERR1022455, version 2.01. It holds 12 reactions and 12 genes.

1. ATP synthase (four protons for one ATP) (ATPS4), EC 3.6.3.14
   ADP [cytosol] + 4 H+ [extracellular space] + phosphate [cytosol] -> ATP [cytosol] + H2O [cytosol] + 3 H+ [cytosol]
   Genes: unknown gene and ERR1022455.contigs.RAST.CDS.769 and ERR1022455.contigs.RAST.CDS.768 and ERR1022455.contigs.RAST.CDS.770 and unknown gene and ERR1022455.contigs.RAST.CDS.620 and unknown genes and ERR1022455.contigs.RAST.CDS.767

2. cytochrome oxidase bd (ubiquinol-8: 2 protons) (CYTBD), EC 1.10.3.14
   2 H+ [cytosol] + 0.5 O2 [cytosol] + Ubiquinol-8 [cytosol] -> H2O [cytosol] + 2 H+ [extracellular space] + Ubiquinone-8 [cytosol]
   Genes: ERR1022455.contigs.RAST.CDS.1343 and unknown gene and ERR1022455.contigs.RAST.CDS.1342 and unknown genes

3. NADH dehydrogenase (menaquinone-8 & 0 protons) (NADH10), EC 1.6.5.3
   H+ + Menaquinone 8 + NADH -> Menaquinol 8 + NAD+  (cytosol)
   Genes: ERR1022455.contigs.RAST.CDS.1980

4. NADH dehydrogenase (ubiquinone-8 ) (NADH5), EC 1.6.5.3
   H+ + NADH + Ubiquinone-8 -> NAD+ + Ubiquinol-8  (cytosol)
   Genes: ERR1022455.contigs.RAST.CDS.1980

5. NADH dehydrogenase (ubiquinone-8 & 3.5 protons) (NADH6), EC 1.6.5.3
   4.5 H+ [cytosol] + NADH [cytosol] + Ubiquinone-8 [cytosol] -> 3.5 H+ [extracellular space] + NAD+ [cytosol] + Ubiquinol-8 [cytosol]
   Genes: ERR1022455.contigs.RAST.CDS.2144

6. NADH dehydrogenase (menaquinone-8 & 2 protons) (NADH7), EC 1.6.5.3
   3 H+ [cytosol] + Menaquinone 8 [cytosol] + NADH [cytosol] -> 2 H+ [extracellular space] + Menaquinol 8 [cytosol] + NAD+ [cytosol]
   Genes: ERR1022455.contigs.RAST.CDS.2144

7. NADH dehydrogenase (demethylmenaquinone-8 & 2.8 protons) (NADH8), EC 1.6.5.3
   2-Demethylmenaquinone 8 [cytosol] + 3.8 H+ [cytosol] + NADH [cytosol] -> 2-Demethylmenaquinol 8 [cytosol] + 2.8 H+ [extracellular space] + NAD+ [cytosol]
   Genes: ERR1022455.contigs.RAST.CDS.2144

8. NADH dehydrogenase (demethylmenaquinone-8 & 0 protons) (NADH9), EC 1.6.5.3
   2-Demethylmenaquinone 8 + H+ + NADH -> 2-Demethylmenaquinol 8 + NAD+  (cytosol)
   Genes: ERR1022455.contigs.RAST.CDS.1980

9. Nitrate reductase (Ubiquinol-8) (NO3R1), EC 1.7.99.4
   2 H+ [cytosol] + Nitrate [cytosol] + Ubiquinol-8 [cytosol] -> H2O [cytosol] + 2 H+ [extracellular space] + Nitrite [cytosol] + Ubiquinone-8 [cytosol]
   Genes: unknown gene and ERR1022455.contigs.RAST.CDS.1439 and unknown genes

10. nitrite Reductase (NADH) (NTRIR2x), EC 1.7.1.15
   5 H+ + 3 NADH + Nitrite -> 2 H2O + 3 NAD+ + Ammonium  (cytosol)
   Genes: ERR1022455.contigs.RAST.CDS.1429 or ERR1022455.contigs.RAST.CDS.1430

11. Nitrite reductase (NADP) (NTRIR2y), EC 1.7.1.4
   5 H+ + 3 NADPH + Nitrite -> 2 H2O + 3 NADP+ + Ammonium  (cytosol)
   Genes: ERR1022455.contigs.RAST.CDS.1429 or ERR1022455.contigs.RAST.CDS.1430

12. bio1
   0.0030965 10-Formyltetrahydrofolate + 0.0030965 2-Demethylmenaquinone 8 + 0.0030965 5-Methyltetrahydrofolate + 0.0030965 acyl carrier protein + 0.025011 Peptidoglycan polymer (n subunits) + 0.0030965 Adenosylcobalamin + 0.42793 L-alanine + 0.0030965 S-Adenosyl-L-methionine + 0.2467 L-arginine + 0.20083 L-asparagine + 0.20083 L-aspartate + 40.1102 ATP + 0.0030965 calcium(2+) + 0.0030965 Chloride + 0.010648 cardiolipin (tetraoctadecanoyl, n-C18:0) + 0.010648 cardiolipin (14-methyl-hexadecanoyl, anteiso-C17) + 0.010648 cardiolipin (15-methyl-hexadecanoyl, iso-C17) + 0.0030965 CoA + 0.0030965 Co2+ + 0.084104 CTP + 0.0030965 Cu2+ + 0.076147 L-cysteine + 0.013871 dATP + 0.018168 dCTP + 0.018168 dGTP + DNA replication + 0.013871 dTTP + 0.0030965 FAD + 0.0030965 Fe2+ + 0.0030965 Fe3+ + 0.21909 L-glutamine + 0.21909 L-glutamate + 0.50987 Glycine + 0.001806 glycerol teichoic acid (n=45), linked, unsubstituted + 0.001806 glycerol teichoic acid (n=45), linked, D-ala substituted + 0.001806 glycerol teichoic acid (n=45), linked, glucose substituted + 0.0030965 Reduced glutathione + 0.13541 GTP + 35.5403 H2O + 0.079264 L-histidine + 0.2418 L-isoleucine + 0.0030965 potassium + 0.37539 L-leucine + 0.28544 L-lysine + 0.1278 L-methionine + 0.0030965 magnesium + 0.0030965 Mn2+ + 0.0030965 Menaquinone 8 + 0.0030965 NAD+ + 0.0030965 NADP+ + 0.010648 phosphatidylethanolamine (dioctadecanoyl, n-C18:0) + 0.010648 Phosphatidylethanolamine (14-methyl-hexadecanoyl, anteiso-C17) + 0.010648 Phosphatidylethanolamine (15-methyl-hexadecanoyl, iso-C17) + 0.010648 Phosphatidylglycerol (dioctadecanoyl, n-C18:0) + 0.010648 Phosphatidylglycerol (14-methyl-hexadecanoyl, anteiso-C17) + 0.010648 Phosphatidylglycerol (15-methyl-hexadecanoyl, iso-C17) + 0.15452 L-phenylalanine + 0.0030965 Protoheme + 0.18435 L-proline + Protein biosynthesis + 0.0030965 Putrescine + 0.0030965 Pyridoxal 5-phosphate + 0.0030965 Ubiquinone-8 + 0.0030965 Riboflavin + RNA transcription + 0.17946 L-serine + 0.0030965 Siroheme + 0.0030965 sulfate + 0.0030965 Spermidine + 0.001885 minor teichoic acid (acetylgalactosamine glucose phosphate, n=30) + 0.001806 teichuronic acid (GlcA + GalNac, 45 repeating unit) + 0.0030965 5,6,7,8-Tetrahydrofolate + 0.0030965 Thiamine diphosphate + 0.21107 L-threonine + 0.047202 L-tryptophan + 0.12068 L-tyrosine + 0.025011 Undecaprenyl diphosphate + 0.001806 UDP-D-glucuronate + 0.090832 UTP + 0.35223 L-valine + 0.0030965 Zinc -> 0.025011 Peptidoglycan polymer (n-1 subunits) + 40 ADP + 0.0030965 apoprotein + Produced biomass + 0.0030965 Cobinamide + 0.0030965 5,6-Dimethylbenzimidazole + 40 H+ + 39.9969 phosphate + 0.4846 Diphosphate  (cytosol)